Cardiolipin Biosynthesis CL(18:1(11Z)/18:1(11Z)/18:2(9Z,12Z)/18:2(9Z,12Z)) (SMP0078759, PW079775)

Organism: Bos taurus
Category: Metabolic
Propagated by homology from PW029438

Summary:
Cardiolipin (CL) is an important component of the inner mitochondrial membrane where it constitutes about 20% of the total lipid composition. It is essential for the optimal function of numerous enzymes that are involved in mitochondrial energy metabolism. (Wikipedia) Cardiolipin biosynthesis occurs mainly in the mitochondria, but there also exists an alternative synthesis route for CDP-diacylglycerol that takes place in the endoplasmic reticulum. This second route may supplement this pathway. All membrane-localized enzymes are coloured dark green in the image. First, dihydroxyacetone phosphate (or glycerone phosphate) from glycolysis is used by the cytosolic enzyme glycerol-3-phosphate dehydrogenase [NAD(+)] to synthesize sn-glycerol 3-phosphate. Second, the mitochondrial outer membrane enzyme glycerol-3-phosphate acyltransferase esterifies an acyl-group to the sn-1 position of sn-glycerol 3-phosphate to form 1-acyl-sn-glycerol 3-phosphate (lysophosphatidic acid or LPA). Third, the enzyme 1-acyl-sn-glycerol-3-phosphate acyltransferase converts LPA into phosphatidic acid (PA or 1,2-diacyl-sn-glycerol 3-phosphate) by esterifying an acyl-group to the sn-2 position of the glycerol backbone. PA is then transferred to the inner mitochondrial membrane to continue cardiolipin synthesis. Fourth, magnesium-dependent phosphatidate cytidylyltransferase catalyzes the conversion of PA into CDP-diacylglycerol. Fifth, CDP-diacylglycerol--glycerol-3-phosphate 3-phosphatidyltransferase synthesizes phosphatidylglycerophosphate (PGP). Sixth, phosphatidylglycerophosphatase and protein-tyrosine phosphatase dephosphorylates PGP to form phosphatidylglycerol (PG). Last, cardiolipin synthase catalyzes the synthesis of cardiolipin by transferring a phosphatidyl group from a second CDP-diacylglycerol to PG. It requires a divalent metal cation cofactor.

Proteins:
Glycerol-3-phosphate dehydrogenase [NAD(+)], cytoplasmic (GPD1, Q5EA88); Phosphatidate cytidylyltransferase 2 (CDS2, A0JNC1); Dihydroxyacetone phosphate acyltransferase (GNPAT, A4IF87); CDP-diacylglycerol--glycerol-3-phosphate 3-phosphatidyltransferase, mitochondrial (PGS1, Q2KJ28); CRLS1 protein (CRLS1, A5PJS7); Protein tyrosine phosphatase, mitochondrial 1 (PTPMT1, Q2NKZ7); 1-acyl-sn-glycerol-3-phosphate acyltransferase delta (AGPAT4, Q5E9R2)

Metabolites:
CDP-DG(18:1(11Z)/18:1(11Z)); CDP-DG(18:2(9Z,12Z)/18:2(9Z,12Z)); CL(18:1(11Z)/18:1(11Z)/18:2(9Z,12Z)/18:2(9Z,12Z)); Coenzyme A; Cytidine monophosphate; Cytidine triphosphate; Dihydroxyacetone phosphate; Glycerol 3-phosphate; Hydrogen Ion; LPA(18:1(11Z)/0:0); NAD; NADH; PA(18:1(11Z)/18:1(11Z)); PG(18:1(11Z)/18:1(11Z)); PGP(18:1(11Z)/18:1(11Z)); Phosphate; Pyrophosphate; Water; cis-Vaccenoyl-CoA

Steps:
1. NADH + Dihydroxyacetone phosphate + Hydrogen Ion => NAD + Glycerol 3-phosphate; catalysed by Glycerol-3-phosphate dehydrogenase [NAD(+)], cytoplasmic (GPD1)
2. Glycerol 3-phosphate + cis-Vaccenoyl-CoA => Coenzyme A + LPA(18:1(11Z)/0:0); catalysed by Dihydroxyacetone phosphate acyltransferase (GNPAT)
3. LPA(18:1(11Z)/0:0) + cis-Vaccenoyl-CoA => Coenzyme A + PA(18:1(11Z)/18:1(11Z)); catalysed by 1-acyl-sn-glycerol-3-phosphate acyltransferase delta (AGPAT4)
4. Transport: PA(18:1(11Z)/18:1(11Z)) [Mitochondrial Outer Membrane] => PA(18:1(11Z)/18:1(11Z)) [Mitochondrial Inner Membrane]
5. Cytidine triphosphate + PA(18:1(11Z)/18:1(11Z)) => Pyrophosphate + CDP-DG(18:1(11Z)/18:1(11Z)); catalysed by Phosphatidate cytidylyltransferase 2 (CDS2); EC 2.7.7.41
6. CDP-DG(18:1(11Z)/18:1(11Z)) + Glycerol 3-phosphate => Cytidine monophosphate + PGP(18:1(11Z)/18:1(11Z)); catalysed by CDP-diacylglycerol--glycerol-3-phosphate 3-phosphatidyltransferase, mitochondrial (PGS1); EC 2.7.8.5
7. Water + PGP(18:1(11Z)/18:1(11Z)) => Phosphate + PG(18:1(11Z)/18:1(11Z)); catalysed by Protein tyrosine phosphatase, mitochondrial 1 (PTPMT1)
8. CDP-DG(18:2(9Z,12Z)/18:2(9Z,12Z)) + PG(18:1(11Z)/18:1(11Z)) => Cytidine monophosphate + CL(18:1(11Z)/18:1(11Z)/18:2(9Z,12Z)/18:2(9Z,12Z)); catalysed by CRLS1 protein (CRLS1)

Linked pathways:
Glycolysis via Dihydroxyacetone phosphate

References:
PMID 22409430